# Cardiolipin Biosynthesis CL(i-12:0/13:0/a-13:0/24:0) (SMP0306025)

Organism: Mus musculus
Category: Metabolite Pathway / Metabolic

## Description
Cardiolipin (CL) is an important component of the inner mitochondrial membrane where it constitutes about 20% of the total lipid composition. It is essential for the optimal function of numerous enzymes that are involved in mitochondrial energy metabolism (Wikipedia). Cardiolipin biosynthesis occurs mainly in the mitochondria, but there also exists an alternative synthesis route for CDP-diacylglycerol that takes place in the endoplasmic reticulum. This second route may supplement this pathway. All membrane-localized enzymes are coloured dark green in the image. First, dihydroxyacetone phosphate (or glycerone phosphate) from glycolysis is used by the cytosolic enzyme glycerol-3-phosphate dehydrogenase [NAD(+)] to synthesize sn-glycerol 3-phosphate. Second, the mitochondrial outer membrane enzyme glycerol-3-phosphate acyltransferase esterifies an acyl-group to the sn-1 position of sn-glycerol 3-phosphate to form 1-acyl-sn-glycerol 3-phosphate (lysophosphatidic acid or LPA). Third, the enzyme 1-acyl-sn-glycerol-3-phosphate acyltransferase converts LPA into phosphatidic acid (PA or 1,2-diacyl-sn-glycerol 3-phosphate) by esterifying an acyl-group to the sn-2 position of the glycerol backbone. PA is then transferred to the inner mitochondrial membrane to continue cardiolipin synthesis. Fourth, magnesium-dependent phosphatidate cytidylyltransferase catalyzes the conversion of PA into CDP-diacylglycerol. Fifth, CDP-diacylglycerol--glycerol-3-phosphate 3-phosphatidyltransferase synthesizes phosphatidylglycerophosphate (PGP). Sixth, phosphatidylglycerophosphatase and protein-tyrosine phosphatase dephosphorylates PGP to form phosphatidylglycerol (PG). Last, cardiolipin synthase catalyzes the synthesis of cardiolipin by transferring a phosphatidyl group from a second CDP-diacylglycerol to PG. It requires a divalent metal cation cofactor.

## References
PMID 3027100, PMID 3755721, PMID 3015943, PMID 1721057, PMID 16682971, PMID 16141072